Pyrimidine metabolism in Clostridium fimetarium DSM 9179
Subsystem of EMBL GEMs Clostridium fimetarium DSM 9179, a genome-scale metabolic model of Clostridium fimetarium DSM 9179. It holds 4 reactions and 4 genes.
The model file names no subsystems; reactions are grouped by the subsystem or pathway that their identifiers have in BiGG, VMH, KEGG or MetaCyc, so a group may be only a fragment of its pathway.

- DCMP + H+ + H2O <-> DUMP + Ammonium in the cytosol. DCMP deaminase (EC 3.5.4.12), encoded by WP_092449416.1.
- H2O + UTP -> H+ + Phosphate + UDP in the cytosol. Nucleoside-triphosphatase (UTP) (EC 3.6.1.5), encoded by WP_092450658.1.
- Cytosine + Alpha-D-Ribose 1-phosphate -> Cytidine + Phosphate in the cytosol. Pyrimidine-nucleoside phosphorylase (cytosine) (EC 2.4.2.2), encoded by WP_092453449.1.
- ITP + Uridine -> H+ + IDP + UMP in the cytosol. Uridine kinase (ITP:Uridine) (EC 2.7.1.48), encoded by WP_092453826.1.